Astrocyte with PAP GSMM (SchroederLabWSU/ecMMU1868-TPS): Reactions with no subsystem (part 5 of 6)
Organism: Mus musculus
2074 reactions and 1850 genes.

- prot_pool -> prot_Q14C44 in the cytoplasm. usage_prot_Q14C44, encoded by Tecr.
- prot_pool -> prot_Q14DH7 in the cytoplasm. usage_prot_Q14DH7, encoded by Acss3.
- prot_pool -> prot_Q1A3B0 in the cytoplasm. usage_prot_Q1A3B0, encoded by Cers3.
- prot_pool -> prot_Q1A6V0 in the cytoplasm. usage_prot_Q1A6V0, encoded by Inpp4b.
- prot_pool -> prot_Q1RLK6 in the cytoplasm. usage_prot_Q1RLK6, encoded by B3gnt4.
- prot_pool -> prot_Q2KHL4 in the cytoplasm. usage_prot_Q2KHL4, encoded by Cyp3a16.
- prot_pool -> prot_Q2NKH9 in the cytoplasm. usage_prot_Q2NKH9, encoded by Glt6d1.
- prot_pool -> prot_Q2T9H5 in the cytoplasm. usage_prot_Q2T9H5, encoded by Vnn3.
- prot_pool -> prot_Q2TK25 in the cytoplasm. usage_prot_Q2TK25, encoded by Slc2a8.
- prot_pool -> prot_Q2VTA1 in the cytoplasm. usage_prot_Q2VTA1, encoded by Synj2.
- prot_pool -> prot_Q2XU92 in the cytoplasm. usage_prot_Q2XU92, encoded by Acsbg2.
- prot_pool -> prot_Q32M04 in the cytoplasm. usage_prot_Q32M04, encoded by Prps1l1.
- prot_pool -> prot_Q37018 in the cytoplasm. usage_prot_Q37018, encoded by mt-Nd5.
- prot_pool -> prot_Q3KNK3 in the cytoplasm. usage_prot_Q3KNK3, encoded by Cyb5r2.
- prot_pool -> prot_Q3T9E7 in the cytoplasm. usage_prot_Q3T9E7, encoded by Slc14a1.
- prot_pool -> prot_Q3T9H9 in the cytoplasm. usage_prot_Q3T9H9, encoded by Fads3.
- prot_pool -> prot_Q3TA19 in the cytoplasm. usage_prot_Q3TA19, encoded by Slc4a1.
- prot_pool -> prot_Q3TA21 in the cytoplasm. usage_prot_Q3TA21, encoded by Cyp7b1.
- prot_pool -> prot_Q3TAH6 in the cytoplasm. usage_prot_Q3TAH6, encoded by Mansc1.
- prot_pool -> prot_Q3TAS8 in the cytoplasm. usage_prot_Q3TAS8, encoded by Dpysl3.
- prot_pool -> prot_Q3TAW7 in the cytoplasm. usage_prot_Q3TAW7, encoded by Glb1.
- prot_pool -> prot_Q3TB95 in the cytoplasm. usage_prot_Q3TB95, encoded by Man2b1.
- prot_pool -> prot_Q3TCD4 in the cytoplasm. usage_prot_Q3TCD4, encoded by Eci2.
- prot_pool -> prot_Q3TCI8 in the cytoplasm. usage_prot_Q3TCI8, encoded by Gne.
- prot_pool -> prot_Q3TCW3 in the cytoplasm. usage_prot_Q3TCW3, encoded by Fuca1.
- prot_pool -> prot_Q3TDK1 in the cytoplasm. usage_prot_Q3TDK1, encoded by Pigc.
- prot_pool -> prot_Q3TDR0 in the cytoplasm. usage_prot_Q3TDR0, encoded by Kdsr.
- prot_pool -> prot_Q3TED0 in the cytoplasm. usage_prot_Q3TED0, encoded by Slco2a1.
- prot_pool -> prot_Q3TEF1 in the cytoplasm. usage_prot_Q3TEF1, encoded by Gclc.
- prot_pool -> prot_Q3TEL5 in the cytoplasm. usage_prot_Q3TEL5, encoded by Lipa.
- prot_pool -> prot_Q3TF14 in the cytoplasm. usage_prot_Q3TF14, encoded by Ahcy.
- prot_pool -> prot_Q3TF25 in the cytoplasm. usage_prot_Q3TF25, encoded by Atp5po.
- prot_pool -> prot_Q3TF56 in the cytoplasm. usage_prot_Q3TF56, encoded by Pigq.
- prot_pool -> prot_Q3TFB5 in the cytoplasm. usage_prot_Q3TFB5, encoded by Nans.
- prot_pool -> prot_Q3TFH8 in the cytoplasm. usage_prot_Q3TFH8, encoded by Pgm3.
- prot_pool -> prot_Q3TFM8 in the cytoplasm. usage_prot_Q3TFM8, encoded by H6pd.
- prot_pool -> prot_Q3TFQ8 in the cytoplasm. usage_prot_Q3TFQ8, encoded by Pygb.
- prot_pool -> prot_Q3TG86 in the cytoplasm. usage_prot_Q3TG86, encoded by Cyp11b1.
- prot_pool -> prot_Q3TGH1 in the cytoplasm. usage_prot_Q3TGH1, encoded by Nnt.
- prot_pool -> prot_Q3THM1 in the cytoplasm. usage_prot_Q3THM1, encoded by Uqcrc1.
- prot_pool -> prot_Q3THQ0 in the cytoplasm. usage_prot_Q3THQ0, encoded by Hexa.
- prot_pool -> prot_Q3TI06 in the cytoplasm. usage_prot_Q3TI06, encoded by Ugdh.
- prot_pool -> prot_Q3TI27 in the cytoplasm. usage_prot_Q3TI27, encoded by Prps1.
- prot_pool -> prot_Q3TI34 in the cytoplasm. usage_prot_Q3TI34, encoded by Gpx4.
- prot_pool -> prot_Q3TIA9 in the cytoplasm. usage_prot_Q3TIA9, encoded by Asns.
- prot_pool -> prot_Q3TIE8 in the cytoplasm. usage_prot_Q3TIE8, encoded by Dld.
- prot_pool -> prot_Q3TIF7 in the cytoplasm. usage_prot_Q3TIF7, encoded by Smyd3.
- prot_pool -> prot_Q3TJ21 in the cytoplasm. usage_prot_Q3TJ21, encoded by Pycr2.
- prot_pool -> prot_Q3TJ66 in the cytoplasm. usage_prot_Q3TJ66, encoded by Aldob.
- prot_pool -> prot_Q3TJQ2 in the cytoplasm. usage_prot_Q3TJQ2, encoded by Slc35b2.
- prot_pool -> prot_Q3TJQ7 in the cytoplasm. usage_prot_Q3TJQ7, encoded by Pygl.
- prot_pool -> prot_Q3TLH6 in the cytoplasm. usage_prot_Q3TLH6, encoded by Fabp5.
- prot_pool -> prot_Q3TLJ6 in the cytoplasm. usage_prot_Q3TLJ6, encoded by Coq3.
- prot_pool -> prot_Q3TLK5 in the cytoplasm. usage_prot_Q3TLK5, encoded by Abca4.
- prot_pool -> prot_Q3TMA0 in the cytoplasm. usage_prot_Q3TMA0, encoded by Slc16a3.
- prot_pool -> prot_Q3TMR9 in the cytoplasm. usage_prot_Q3TMR9, encoded by Slc12a5.
- prot_pool -> prot_Q3TMU4 in the cytoplasm. usage_prot_Q3TMU4, encoded by Cndp1.
- prot_pool -> prot_Q3TN26 in the cytoplasm. usage_prot_Q3TN26, encoded by Slc27a1.
- prot_pool -> prot_Q3TN75 in the cytoplasm. usage_prot_Q3TN75, encoded by Abcb4.
- prot_pool -> prot_Q3TN91 in the cytoplasm. usage_prot_Q3TN91, encoded by Abca3.
- prot_pool -> prot_Q3TNA0 in the cytoplasm. usage_prot_Q3TNA0, encoded by Cyp4b1.
- prot_pool -> prot_Q3TNJ8 in the cytoplasm. usage_prot_Q3TNJ8, encoded by Pik3cb.
- prot_pool -> prot_Q3TNK0 in the cytoplasm. usage_prot_Q3TNK0, encoded by Acmsd.
- prot_pool -> prot_Q3TNK3 in the cytoplasm. usage_prot_Q3TNK3, encoded by Gpx7.
- prot_pool -> prot_Q3TP30 in the cytoplasm. usage_prot_Q3TP30, encoded by Xdh.
- prot_pool -> prot_Q3TP36 in the cytoplasm. usage_prot_Q3TP36, encoded by Slc12a2.
- prot_pool -> prot_Q3TP55 in the cytoplasm. usage_prot_Q3TP55, encoded by Cyp24a1.
- prot_pool -> prot_Q3TPD9 in the cytoplasm. usage_prot_Q3TPD9, encoded by Maoa.
- prot_pool -> prot_Q3TPM8 in the cytoplasm. usage_prot_Q3TPM8, encoded by B4galt6.
- prot_pool -> prot_Q3TPP2 in the cytoplasm. usage_prot_Q3TPP2, encoded by Ctps1.
- prot_pool -> prot_Q3TPV0 in the cytoplasm. usage_prot_Q3TPV0, encoded by Slc5a7.
- prot_pool -> prot_Q3TQK8 in the cytoplasm. usage_prot_Q3TQK8, encoded by Sqle.
- prot_pool -> prot_Q3TQP7 in the cytoplasm. usage_prot_Q3TQP7, encoded by Acat1.
- prot_pool -> prot_Q3TRA2 in the cytoplasm. usage_prot_Q3TRA2, encoded by Ust.
- prot_pool -> prot_Q3TRY2 in the cytoplasm. usage_prot_Q3TRY2, encoded by Slc6a19.
- Glycine [synaptic cleft] + Sodium [synaptic cleft] + 5.26246 prot_Q3TRY2 [cytoplasm] + 2.17458 prot_Q9ESG4 [cytoplasm] -> Glycine [perisynaptic astrocytic process] + Sodium [perisynaptic astrocytic process]. Glycine transport, pap, encoded by Slc6a19 and Cltrn.
- prot_pool -> prot_Q3TS02 in the cytoplasm. usage_prot_Q3TS02, encoded by Acly.
- prot_pool -> prot_Q3TSD4 in the cytoplasm. usage_prot_Q3TSD4, encoded by Me2.
- prot_pool -> prot_Q3TTS0 in the cytoplasm. usage_prot_Q3TTS0, encoded by Sat2.
- prot_pool -> prot_Q3TUH5 in the cytoplasm. usage_prot_Q3TUH5, encoded by Pafah1b1.
- prot_pool -> prot_Q3TVD9 in the cytoplasm. usage_prot_Q3TVD9, encoded by Mccc1.
- prot_pool -> prot_Q3TW96 in the cytoplasm. usage_prot_Q3TW96, encoded by Uap1l1.
- prot_pool -> prot_Q3TWI5 in the cytoplasm. usage_prot_Q3TWI5, encoded by Gsr.
- prot_pool -> prot_Q3TWT5 in the cytoplasm. usage_prot_Q3TWT5, encoded by Asah1.
- prot_pool -> prot_Q3TX25 in the cytoplasm. usage_prot_Q3TX25, encoded by Aldh3b1.
- prot_pool -> prot_Q3TXF9 in the cytoplasm. usage_prot_Q3TXF9, encoded by Atp1a1.
- prot_pool -> prot_Q3TXR9 in the cytoplasm. usage_prot_Q3TXR9, encoded by Hexb.
- prot_pool -> prot_Q3TXV9 in the cytoplasm. usage_prot_Q3TXV9, encoded by Galnt10.
- prot_pool -> prot_Q3TY45 in the cytoplasm. usage_prot_Q3TY45, encoded by Slc5a6.
- prot_pool -> prot_Q3TYJ1 in the cytoplasm. usage_prot_Q3TYJ1, encoded by Slc18a3.
- prot_pool -> prot_Q3TYS9 in the cytoplasm. usage_prot_Q3TYS9, encoded by Oplah.
- prot_pool -> prot_Q3TZ45 in the cytoplasm. usage_prot_Q3TZ45, encoded by Acss1.
- prot_pool -> prot_Q3TZ78 in the cytoplasm. usage_prot_Q3TZ78, encoded by Lct.
- prot_pool -> prot_Q3U047 in the cytoplasm. usage_prot_Q3U047, encoded by Pigt.
- prot_pool -> prot_Q3U0P5 in the cytoplasm. usage_prot_Q3U0P5, encoded by Entpd6.
- prot_pool -> prot_Q3U129 in the cytoplasm. usage_prot_Q3U129, encoded by Qtgal.
- prot_pool -> prot_Q3U1J0 in the cytoplasm. usage_prot_Q3U1J0, encoded by Slc38a5.
- L-Glutamine [perisynaptic astrocytic process] + Proton [synaptic cleft] + 2 Sodium [perisynaptic astrocytic process] + 15.6035 prot_Q3U1J0 [cytoplasm] -> L-Glutamine [synaptic cleft] + Proton [perisynaptic astrocytic process] + 2 Sodium [synaptic cleft]. Glutamine transport, syn, encoded by Slc38a5.
- L-Glutamine [synaptic cleft] + Proton [perisynaptic astrocytic process] + 2 Sodium [synaptic cleft] + 15.6035 prot_Q3U1J0 [cytoplasm] -> L-Glutamine [perisynaptic astrocytic process] + Proton [synaptic cleft] + 2 Sodium [perisynaptic astrocytic process]. Glutamine transport, syn (reversible), encoded by Slc38a5.
- L-Glutamine [perisynaptic astrocytic process] -> L-Glutamine [cytoplasm]. Glutamine transport, pap (reversible), no gene assigned.
- L-Glutamine [cytoplasm] -> L-Glutamine [perisynaptic astrocytic process]. Glutamine transport, pap, no gene assigned.
- L-Glutamine [perisynaptic astrocytic process] + Proton [synaptic cleft] + 2 Sodium [perisynaptic astrocytic process] + 4.18081 prot_Q9DCP2 [cytoplasm] -> L-Glutamine [synaptic cleft] + Proton [perisynaptic astrocytic process] + 2 Sodium [synaptic cleft]. Glutamine transport, syn, encoded by Slc38a3.
- L-Glutamine [synaptic cleft] + Proton [perisynaptic astrocytic process] + 2 Sodium [synaptic cleft] + 4.18081 prot_Q9DCP2 [cytoplasm] -> L-Glutamine [perisynaptic astrocytic process] + Proton [synaptic cleft] + 2 Sodium [perisynaptic astrocytic process]. Glutamine transport, syn (reversible), encoded by Slc38a3.
- Proton [synaptic cleft] + 2 Sodium [perisynaptic astrocytic process] + 16.1394 prot_Q3U1J0 [cytoplasm] + L-Serine [perisynaptic astrocytic process] -> Proton [perisynaptic astrocytic process] + 2 Sodium [synaptic cleft] + L-Serine [synaptic cleft]. Serine transport, syn, encoded by Slc38a5.
- Proton [perisynaptic astrocytic process] + 2 Sodium [synaptic cleft] + 16.1394 prot_Q3U1J0 [cytoplasm] + L-Serine [synaptic cleft] -> Proton [synaptic cleft] + 2 Sodium [perisynaptic astrocytic process] + L-Serine [perisynaptic astrocytic process]. Serine transport, syn (reversible), encoded by Slc38a5.
- L-Serine [perisynaptic astrocytic process] -> L-Serine [cytoplasm]. Serine transport, pap (reversible), no gene assigned.
- L-Serine [cytoplasm] -> L-Serine [perisynaptic astrocytic process]. Serine transport, pap, no gene assigned.
- prot_pool -> prot_Q3U3I1 in the cytoplasm. usage_prot_Q3U3I1, encoded by Ca4.
- prot_pool -> prot_Q3U4P6 in the cytoplasm. usage_prot_Q3U4P6, encoded by Sgpp1.
- prot_pool -> prot_Q3U548 in the cytoplasm. usage_prot_Q3U548, encoded by Ugp2.
- prot_pool -> prot_Q3U5Q7 in the cytoplasm. usage_prot_Q3U5Q7, encoded by Cmpk2.
- prot_pool -> prot_Q3U5U0 in the cytoplasm. usage_prot_Q3U5U0, encoded by Lpl.
- prot_pool -> prot_Q3U5U6 in the cytoplasm. usage_prot_Q3U5U6, encoded by Hmox1.
- prot_pool -> prot_Q3U643 in the cytoplasm. usage_prot_Q3U643, encoded by Pigs.
- prot_pool -> prot_Q3U6K9 in the cytoplasm. usage_prot_Q3U6K9, encoded by Psat1.
- prot_pool -> prot_Q3U6W4 in the cytoplasm. usage_prot_Q3U6W4, encoded by Hmox2.
- prot_pool -> prot_Q3U7E0 in the cytoplasm. usage_prot_Q3U7E0, encoded by Atp6v1g1.
- prot_pool -> prot_Q3U816 in the cytoplasm. usage_prot_Q3U816, encoded by Htatip2.
- prot_pool -> prot_Q3U8K7 in the cytoplasm. usage_prot_Q3U8K7, encoded by Kmt5b.
- prot_pool -> prot_Q3U926 in the cytoplasm. usage_prot_Q3U926, encoded by Ptpmt1.
- prot_pool -> prot_Q3U9G9 in the cytoplasm. usage_prot_Q3U9G9, encoded by Lbr.
- prot_pool -> prot_Q3U9N9 in the cytoplasm. usage_prot_Q3U9N9, encoded by Slc16a10.
- prot_pool -> prot_Q3UA32 in the cytoplasm. usage_prot_Q3UA32, encoded by Galnt2.
- prot_pool -> prot_Q3UAG2 in the cytoplasm. usage_prot_Q3UAG2, encoded by Pgd.
- prot_pool -> prot_Q3UDM1 in the cytoplasm. usage_prot_Q3UDM1, encoded by Abcc1.
- prot_pool -> prot_Q3UDM3 in the cytoplasm. usage_prot_Q3UDM3, encoded by Ptges.
- prot_pool -> prot_Q3UE85 in the cytoplasm. usage_prot_Q3UE85, encoded by Slc17a8.
- prot_pool -> prot_Q3UEE8 in the cytoplasm. usage_prot_Q3UEE8, encoded by Hao1.
- prot_pool -> prot_Q3UEI8 in the cytoplasm. usage_prot_Q3UEI8, encoded by Ugt2b35.
- prot_pool -> prot_Q3UEJ8 in the cytoplasm. usage_prot_Q3UEJ8, encoded by Pipox.
- prot_pool -> prot_Q3UEK0 in the cytoplasm. usage_prot_Q3UEK0, encoded by Vnn1.
- prot_pool -> prot_Q3UEK4 in the cytoplasm. usage_prot_Q3UEK4, encoded by Upb1.
- prot_pool -> prot_Q3UEL5 in the cytoplasm. usage_prot_Q3UEL5, encoded by Uroc1.
- prot_pool -> prot_Q3UEN8 in the cytoplasm. usage_prot_Q3UEN8, encoded by Cyp3a11.
- prot_pool -> prot_Q3UEQ9 in the cytoplasm. usage_prot_Q3UEQ9, encoded by Aass.
- prot_pool -> prot_Q3UFR4 in the cytoplasm. usage_prot_Q3UFR4, encoded by Slc1a5.
- prot_pool -> prot_Q3UG45 in the cytoplasm. usage_prot_Q3UG45, encoded by Slc7a5.
- prot_pool -> prot_Q3UGA8 in the cytoplasm. usage_prot_Q3UGA8, encoded by Ppat.
- prot_pool -> prot_Q3UGL8 in the cytoplasm. usage_prot_Q3UGL8, encoded by Nudt12.
- prot_pool -> prot_Q3UHB1 in the cytoplasm. usage_prot_Q3UHB1, encoded by Nt5dc3.
- prot_pool -> prot_Q3UHN9 in the cytoplasm. usage_prot_Q3UHN9, encoded by Ndst1.
- prot_pool -> prot_Q3UIA4 in the cytoplasm. usage_prot_Q3UIA4, encoded by Aldh1a3.
- prot_pool -> prot_Q3UIM5 in the cytoplasm. usage_prot_Q3UIM5, encoded by Cpt1b.
- prot_pool -> prot_Q3UIU9 in the cytoplasm. usage_prot_Q3UIU9, encoded by Hsd3b4.
- prot_pool -> prot_Q3UJ95 in the cytoplasm. usage_prot_Q3UJ95, encoded by Pip4k2b.
- prot_pool -> prot_Q3UJL7 in the cytoplasm. usage_prot_Q3UJL7, encoded by Srm.
- prot_pool -> prot_Q3UJV6 in the cytoplasm. usage_prot_Q3UJV6, encoded by Uqcr11.
- prot_pool -> prot_Q3UJW9 in the cytoplasm. usage_prot_Q3UJW9, encoded by Akr1a1.
- prot_pool -> prot_Q3UKH3 in the cytoplasm. usage_prot_Q3UKH3, encoded by Acaa2.
- prot_pool -> prot_Q3UMM7 in the cytoplasm. usage_prot_Q3UMM7, encoded by Adh7.
- prot_pool -> prot_Q3UMR9 in the cytoplasm. usage_prot_Q3UMR9, encoded by Slc5a3.
- prot_pool -> prot_Q3UNJ7 in the cytoplasm. usage_prot_Q3UNJ7, encoded by B3gnt3.
- prot_pool -> prot_Q3UNS8 in the cytoplasm. usage_prot_Q3UNS8, encoded by Aadat.
- prot_pool -> prot_Q3UNU6 in the cytoplasm. usage_prot_Q3UNU6, encoded by Hao2.
- prot_pool -> prot_Q3UNX5 in the cytoplasm. usage_prot_Q3UNX5, encoded by Acsm3.
- prot_pool -> prot_Q3UPH6 in the cytoplasm. usage_prot_Q3UPH6, encoded by Slc26a1.
- prot_pool -> prot_Q3UQ25 in the cytoplasm. usage_prot_Q3UQ25, encoded by Pde3b.
- prot_pool -> prot_Q3UQ81 in the cytoplasm. usage_prot_Q3UQ81, encoded by P4ha2.
- prot_pool -> prot_Q3UQD4 in the cytoplasm. usage_prot_Q3UQD4, encoded by Aqp2.
- prot_pool -> prot_Q3UQM5 in the cytoplasm. usage_prot_Q3UQM5, encoded by Rdh14.
- prot_pool -> prot_Q3US15 in the cytoplasm. usage_prot_Q3US15, encoded by Nsdhl.
- prot_pool -> prot_Q3US35 in the cytoplasm. usage_prot_Q3US35, encoded by Slc1a4.
- prot_pool -> prot_Q3US57 in the cytoplasm. usage_prot_Q3US57, encoded by Smpd3.
- prot_pool -> prot_Q3USA0 in the cytoplasm. usage_prot_Q3USA0, encoded by Slc22a5.
- prot_pool -> prot_Q3USB7 in the cytoplasm. usage_prot_Q3USB7, encoded by Plcl1.
- prot_pool -> prot_Q3USF0 in the cytoplasm. usage_prot_Q3USF0, encoded by B3gnt6.
- prot_pool -> prot_Q3UTL4 in the cytoplasm. usage_prot_Q3UTL4, encoded by Slc7a1.
- prot_pool -> prot_Q3UTP5 in the cytoplasm. usage_prot_Q3UTP5, encoded by Slc8a3.
- prot_pool -> prot_Q3UU45 in the cytoplasm. usage_prot_Q3UU45, encoded by Pfkfb3.
- prot_pool -> prot_Q3UUK9 in the cytoplasm. usage_prot_Q3UUK9, encoded by Pde8b.
- prot_pool -> prot_Q3UUQ7 in the cytoplasm. usage_prot_Q3UUQ7, encoded by Pgap1.
- prot_pool -> prot_Q3UUT8 in the cytoplasm. usage_prot_Q3UUT8, encoded by Pten.
- prot_pool -> prot_Q3UUW7 in the cytoplasm. usage_prot_Q3UUW7, encoded by Extl3.
- prot_pool -> prot_Q3UW35 in the cytoplasm. usage_prot_Q3UW35, encoded by B4galt4.
- prot_pool -> prot_Q3UW87 in the cytoplasm. usage_prot_Q3UW87, encoded by Cyp3a13.
- prot_pool -> prot_Q3UWI3 in the cytoplasm. usage_prot_Q3UWI3, encoded by Slc33a1.
- prot_pool -> prot_Q3UWJ1 in the cytoplasm. usage_prot_Q3UWJ1, encoded by Pank3.
- prot_pool -> prot_Q3UWW4 in the cytoplasm. usage_prot_Q3UWW4, encoded by Slc24a2.
- prot_pool -> prot_Q3UWW7 in the cytoplasm. usage_prot_Q3UWW7, encoded by Pik3c2a.
- prot_pool -> prot_Q3UXZ9 in the cytoplasm. usage_prot_Q3UXZ9, encoded by Rbp2.
- prot_pool -> prot_Q3UY05 in the cytoplasm. usage_prot_Q3UY05, encoded by Ndufs8.
- prot_pool -> prot_Q3UYC1 in the cytoplasm. usage_prot_Q3UYC1, encoded by Mvd.
- prot_pool -> prot_Q3UYE0 in the cytoplasm. usage_prot_Q3UYE0, encoded by Abcd2.
- prot_pool -> prot_Q3UYK1 in the cytoplasm. usage_prot_Q3UYK1, encoded by Kl.
- prot_pool -> prot_Q3UZQ0 in the cytoplasm. usage_prot_Q3UZQ0, encoded by Sptlc2.
- prot_pool -> prot_Q3V050 in the cytoplasm. usage_prot_Q3V050, encoded by Slc47a2.
- prot_pool -> prot_Q3V0K6 in the cytoplasm. usage_prot_Q3V0K6, encoded by Kmo.
- prot_pool -> prot_Q3V132 in the cytoplasm. usage_prot_Q3V132, encoded by Slc25a31.
- prot_pool -> prot_Q3V1J3 in the cytoplasm. usage_prot_Q3V1J3, encoded by Epx.
- prot_pool -> prot_Q3V1Q3 in the cytoplasm. usage_prot_Q3V1Q3, encoded by Adcy2.
- prot_pool -> prot_Q3V218 in the cytoplasm. usage_prot_Q3V218, encoded by Uck1.
- prot_pool -> prot_Q3V2F4 in the cytoplasm. usage_prot_Q3V2F4, encoded by St3gal4.
- prot_pool -> prot_Q3V399 in the cytoplasm. usage_prot_Q3V399, encoded by Mthfr.
- prot_pool -> prot_Q3V3R1 in the cytoplasm. usage_prot_Q3V3R1, encoded by Mthfd1l.
- prot_pool -> prot_Q496S1 in the cytoplasm. usage_prot_Q496S1, encoded by Adh4.
- prot_pool -> prot_Q497P0 in the cytoplasm. usage_prot_Q497P0, encoded by Galntl5.
- prot_pool -> prot_Q499C7 in the cytoplasm. usage_prot_Q499C7, encoded by Bche.
- prot_pool -> prot_Q4FJK0 in the cytoplasm. usage_prot_Q4FJK0, encoded by Decr1.
- prot_pool -> prot_Q4FK74 in the cytoplasm. usage_prot_Q4FK74, encoded by Atp5f1d.
- prot_pool -> prot_Q4FK77 in the cytoplasm. usage_prot_Q4FK77, encoded by Aqp9.
- prot_pool -> prot_Q4FZG0 in the cytoplasm. usage_prot_Q4FZG0, encoded by Hsd17b14.
- prot_pool -> prot_Q4KWH5 in the cytoplasm. usage_prot_Q4KWH5, encoded by Plch1.
- prot_pool -> prot_Q4LDG0 in the cytoplasm. usage_prot_Q4LDG0, encoded by Slc27a5.
- prot_pool -> prot_Q4V9V3 in the cytoplasm. usage_prot_Q4V9V3, encoded by Elovl1.
- prot_pool -> prot_Q4VA32 in the cytoplasm. usage_prot_Q4VA32, encoded by Acot13.
- prot_pool -> prot_Q4VAE8 in the cytoplasm. usage_prot_Q4VAE8, encoded by Ndufb4.
- prot_pool -> prot_Q4VAI2 in the cytoplasm. usage_prot_Q4VAI2, encoded by Acp1.
- prot_pool -> prot_Q504N0 in the cytoplasm. usage_prot_Q504N0, encoded by Cpa2.
- prot_pool -> prot_Q505Q3 in the cytoplasm. usage_prot_Q505Q3, encoded by Fuca2.
- prot_pool -> prot_Q50L42 in the cytoplasm. usage_prot_Q50L42, encoded by Pla2g4e.
- Water + Phosphatidylethanolamine + 51.545 prot_Q50L42 -> R Total 2 Position + Proton + 2-Linoleoylglycerophosphoethanolamine in the cytoplasm. Formation of 2-Linoleoylglycerophosphoethanolamine by Phospholipase A2, encoded by Pla2g4e.
- prot_pool -> prot_Q542H7 in the cytoplasm. usage_prot_Q542H7, encoded by Fabp4.
- prot_pool -> prot_Q542Y0 in the cytoplasm. usage_prot_Q542Y0, encoded by Nqo1.
- prot_pool -> prot_Q543E2 in the cytoplasm. usage_prot_Q543E2, encoded by Slc25a15.
- prot_pool -> prot_Q544C3 in the cytoplasm. usage_prot_Q544C3, encoded by Stard3.
- prot_pool -> prot_Q544S6 in the cytoplasm. usage_prot_Q544S6, encoded by Cyp39a1.
- prot_pool -> prot_Q545N8 in the cytoplasm. usage_prot_Q545N8, encoded by Pmm2.
- prot_pool -> prot_Q545S0 in the cytoplasm. usage_prot_Q545S0, encoded by Tst.
- prot_pool -> prot_Q569Z0 in the cytoplasm. usage_prot_Q569Z0, encoded by Rpl14.
- prot_pool -> prot_Q571E4 in the cytoplasm. usage_prot_Q571E4, encoded by Galns.
- prot_pool -> prot_Q5BKQ4 in the cytoplasm. usage_prot_Q5BKQ4, encoded by Pnliprp1.
- prot_pool -> prot_Q5DTF9 in the cytoplasm. usage_prot_Q5DTF9, encoded by B3gat1.
- prot_pool -> prot_Q5DTK1 in the cytoplasm. usage_prot_Q5DTK1, encoded by Chsy3.
- prot_pool -> prot_Q5DX24 in the cytoplasm. usage_prot_Q5DX24, encoded by Aqp7.
- prot_pool -> prot_Q5EBH4 in the cytoplasm. usage_prot_Q5EBH4, encoded by Dmgdh.
- prot_pool -> prot_Q5EBJ0 in the cytoplasm. usage_prot_Q5EBJ0, encoded by Fabp3.
- prot_pool -> prot_Q5F1Z8 in the cytoplasm. usage_prot_Q5F1Z8, encoded by Gm2a.
- prot_pool -> prot_Q5F204 in the cytoplasm. usage_prot_Q5F204, encoded by Mdh1b.
- prot_pool -> prot_Q5F2L2 in the cytoplasm. usage_prot_Q5F2L2, encoded by Pofut3.
- prot_pool -> prot_Q5FW69 in the cytoplasm. usage_prot_Q5FW69, encoded by Rdh16f2.
- prot_pool -> prot_Q5FWX9 in the cytoplasm. usage_prot_Q5FWX9, encoded by Slc13a4.
- prot_pool -> prot_Q5GFD5 in the cytoplasm. usage_prot_Q5GFD5, encoded by Hs3st6.
- prot_pool -> prot_Q5GIG6 in the cytoplasm. usage_prot_Q5GIG6, encoded by Tnni3k.
- prot_pool -> prot_Q5I0T9 in the cytoplasm. usage_prot_Q5I0T9, encoded by Gnmt.
- prot_pool -> prot_Q5JCT0 in the cytoplasm. usage_prot_Q5JCT0, encoded by Gcnt3.
- prot_pool -> prot_Q5M9N4 in the cytoplasm. usage_prot_Q5M9N4, encoded by Pigh.
- prot_pool -> prot_Q5MCM0 in the cytoplasm. usage_prot_Q5MCM0, encoded by mt-Nd4l.
- prot_pool -> prot_Q5NC80 in the cytoplasm. usage_prot_Q5NC80, encoded by Nme1.
- prot_pool -> prot_Q5NCI4 in the cytoplasm. usage_prot_Q5NCI4, encoded by Pgam2.
- prot_pool -> prot_Q5NCJ9 in the cytoplasm. usage_prot_Q5NCJ9, encoded by Uqcr10.
- prot_pool -> prot_Q5NCM1 in the cytoplasm. usage_prot_Q5NCM1, encoded by Slc17a4.
- prot_pool -> prot_Q5NCY3 in the cytoplasm. usage_prot_Q5NCY3, encoded by Cyb5d1.
- prot_pool -> prot_Q5ND23 in the cytoplasm. usage_prot_Q5ND23, encoded by Slc43a2.
- prot_pool -> prot_Q5SDA5 in the cytoplasm. usage_prot_Q5SDA5, encoded by Gucy2f.
- prot_pool -> prot_Q5SUC8 in the cytoplasm. usage_prot_Q5SUC8, encoded by Upp1.
- prot_pool -> prot_Q5SWZ9 in the cytoplasm. usage_prot_Q5SWZ9, encoded by Pld6.
- prot_pool -> prot_Q5SX19 in the cytoplasm. usage_prot_Q5SX19, encoded by Pigl.
- prot_pool -> prot_Q5SX53 in the cytoplasm. usage_prot_Q5SX53, encoded by Slc25a11.
- prot_pool -> prot_Q5SZA1 in the cytoplasm. usage_prot_Q5SZA1, encoded by Slc17a2.
- prot_pool -> prot_Q5U5V2 in the cytoplasm. usage_prot_Q5U5V2, encoded by Hykk.
- prot_pool -> prot_Q5UBE7 in the cytoplasm. usage_prot_Q5UBE7, encoded by Slc6a4.
- prot_pool -> prot_Q60597 in the cytoplasm. usage_prot_Q60597, encoded by Ogdh.
- prot_pool -> prot_Q60738 in the cytoplasm. usage_prot_Q60738, encoded by Slc30a1.
- prot_pool -> prot_Q60I30 in the cytoplasm. usage_prot_Q60I30, encoded by Itpa.
- prot_pool -> prot_Q61150 in the cytoplasm. usage_prot_Q61150, encoded by Gucy2c.
- prot_pool -> prot_Q61171 in the cytoplasm. usage_prot_Q61171, encoded by Prdx2.
- prot_pool -> prot_Q61176 in the cytoplasm. usage_prot_Q61176, encoded by Arg1.
- prot_pool -> prot_Q61327 in the cytoplasm. usage_prot_Q61327, encoded by Slc6a3.
- prot_pool -> prot_Q61420 in the cytoplasm. usage_prot_Q61420, encoded by Slc35a1.
- prot_pool -> prot_Q61425 in the cytoplasm. usage_prot_Q61425, encoded by Hadh.
- prot_pool -> prot_Q61469 in the cytoplasm. usage_prot_Q61469, encoded by Plpp1.
- prot_pool -> prot_Q61481 in the cytoplasm. usage_prot_Q61481, encoded by Pde1a.
- prot_pool -> prot_Q61503 in the cytoplasm. usage_prot_Q61503, encoded by Nt5e.
- prot_pool -> prot_Q61607 in the cytoplasm. usage_prot_Q61607, encoded by Slc2a3.
- prot_pool -> prot_Q61609 in the cytoplasm. usage_prot_Q61609, encoded by Slc20a1.
- prot_pool -> prot_Q61694 in the cytoplasm. usage_prot_Q61694, encoded by Hsd3b5.
- prot_pool -> prot_Q61829 in the cytoplasm. usage_prot_Q61829, encoded by Me1.
- prot_pool -> prot_Q61907 in the cytoplasm. usage_prot_Q61907, encoded by Pemt.
- prot_pool -> prot_Q61983 in the cytoplasm. usage_prot_Q61983, encoded by Slc17a1.
- prot_pool -> prot_Q62148 in the cytoplasm. usage_prot_Q62148, encoded by Aldh1a2.
- prot_pool -> prot_Q62371 in the cytoplasm. usage_prot_Q62371, encoded by Tkt.
- prot_pool -> prot_Q63880 in the cytoplasm. usage_prot_Q63880, encoded by Ces3a.
- prot_pool -> prot_Q63886 in the cytoplasm. usage_prot_Q63886, encoded by Ugt1a1.
- prot_pool -> prot_Q64143 in the cytoplasm. usage_prot_Q64143, encoded by Pik3r3.
- prot_pool -> prot_Q64237 in the cytoplasm. usage_prot_Q64237, encoded by Dbh.
- prot_pool -> prot_Q64285 in the cytoplasm. usage_prot_Q64285, encoded by Cel.
- prot_pool -> prot_Q64338 in the cytoplasm. usage_prot_Q64338, encoded by Pde1c.
- prot_pool -> prot_Q64442 in the cytoplasm. usage_prot_Q64442, encoded by Sord.
- prot_pool -> prot_Q64458 in the cytoplasm. usage_prot_Q64458, encoded by Cyp2c29.
- prot_pool -> prot_Q64516 in the cytoplasm. usage_prot_Q64516, encoded by Gk.
- prot_pool -> prot_Q64676 in the cytoplasm. usage_prot_Q64676, encoded by Ugt8a.
- prot_pool -> prot_Q66JT7 in the cytoplasm. usage_prot_Q66JT7, encoded by Coq2.
- prot_pool -> prot_Q66L40 in the cytoplasm. usage_prot_Q66L40, encoded by Slc18a2.
- prot_pool -> prot_Q673U1 in the cytoplasm. usage_prot_Q673U1, encoded by Hs3st2.
- prot_pool -> prot_Q67BT3 in the cytoplasm. usage_prot_Q67BT3, encoded by Slc13a5.
- prot_pool -> prot_Q68EG4 in the cytoplasm. usage_prot_Q68EG4, encoded by Slc4a3.
- prot_pool -> prot_Q6A152 in the cytoplasm. usage_prot_Q6A152, encoded by Cyp4x1.
- prot_pool -> prot_Q6A4L0 in the cytoplasm. usage_prot_Q6A4L0, encoded by Slc22a13.
- prot_pool -> prot_Q6AW46 in the cytoplasm. usage_prot_Q6AW46, encoded by Ces5a.
- prot_pool -> prot_Q6AXH0 in the cytoplasm. usage_prot_Q6AXH0, encoded by Pla2g3.
- Water + Phosphatidylethanolamine + 29.1941 prot_Q6AXH0 -> R Total 2 Position + Proton + 2-Linoleoylglycerophosphoethanolamine in the cytoplasm. Formation of 2-Linoleoylglycerophosphoethanolamine by Phospholipase A2, encoded by Pla2g3.
- prot_pool -> prot_Q6GRA7 in the cytoplasm. usage_prot_Q6GRA7, encoded by Dtymk.
- prot_pool -> prot_Q6GTI0 in the cytoplasm. usage_prot_Q6GTI0, encoded by St6galnac5.
- prot_pool -> prot_Q6GTW1 in the cytoplasm. usage_prot_Q6GTW1, encoded by Pla2g5.
- Water + Phosphatidylethanolamine + 8.21316 prot_Q6GTW1 -> R Total 2 Position + Proton + 2-Linoleoylglycerophosphoethanolamine in the cytoplasm. Formation of 2-Linoleoylglycerophosphoethanolamine by Phospholipase A2, encoded by Pla2g5.
- prot_pool -> prot_Q6LE83 in the cytoplasm. usage_prot_Q6LE83, encoded by Gck.
- prot_pool -> prot_Q6NSQ9 in the cytoplasm. usage_prot_Q6NSQ9, encoded by G6pc3.
- prot_pool -> prot_Q6NVF0 in the cytoplasm. usage_prot_Q6NVF0, encoded by Ocrl.
- prot_pool -> prot_Q6NWV5 in the cytoplasm. usage_prot_Q6NWV5, encoded by Pgam1.
- prot_pool -> prot_Q6P1Z8 in the cytoplasm. usage_prot_Q6P1Z8, encoded by Slc1a1.
- prot_pool -> prot_Q6P2K2 in the cytoplasm. usage_prot_Q6P2K2, encoded by Acot2.
- prot_pool -> prot_Q6P3A8 in the cytoplasm. usage_prot_Q6P3A8, encoded by Bckdhb.
- prot_pool -> prot_Q6P6H9 in the cytoplasm. usage_prot_Q6P6H9, encoded by Pde6b.
- prot_pool -> prot_Q6P6P5 in the cytoplasm. usage_prot_Q6P6P5, encoded by Slc12a6.
- prot_pool -> prot_Q6P8J7 in the cytoplasm. usage_prot_Q6P8J7, encoded by Ckmt2.
- prot_pool -> prot_Q6P8V7 in the cytoplasm. usage_prot_Q6P8V7, encoded by Plpbp.
- prot_pool -> prot_Q6P9Q7 in the cytoplasm. usage_prot_Q6P9Q7, encoded by Aldh4a1.
- prot_pool -> prot_Q6PB48 in the cytoplasm. usage_prot_Q6PB48, encoded by Pi4kb.
- prot_pool -> prot_Q6PD10 in the cytoplasm. usage_prot_Q6PD10, encoded by Ip6k1.
- prot_pool -> prot_Q6PD20 in the cytoplasm. usage_prot_Q6PD20, encoded by Mccc2.
- prot_pool -> prot_Q6PEE3 in the cytoplasm. usage_prot_Q6PEE3, encoded by Rrm2b.
- prot_pool -> prot_Q6PEM8 in the cytoplasm. usage_prot_Q6PEM8, encoded by Slc46a1.
- prot_pool -> prot_Q6PER8 in the cytoplasm. usage_prot_Q6PER8, encoded by Myo5b.
- prot_pool -> prot_Q6PEU9 in the cytoplasm. usage_prot_Q6PEU9, encoded by Gpat4.
- prot_pool -> prot_Q6PF96 in the cytoplasm. usage_prot_Q6PF96, encoded by Etfdh.
- prot_pool -> prot_Q6PGE7 in the cytoplasm. usage_prot_Q6PGE7, encoded by Slc6a7.
- prot_pool -> prot_Q6Q783 in the cytoplasm. usage_prot_Q6Q783, encoded by Kmt5c.
- prot_pool -> prot_Q6U7H8 in the cytoplasm. usage_prot_Q6U7H8, encoded by Pip5kl1.
- prot_pool -> prot_Q6W3E0 in the cytoplasm. usage_prot_Q6W3E0, encoded by Scarf2.
- prot_pool -> prot_Q6XK23 in the cytoplasm. usage_prot_Q6XK23, encoded by Mgam.
- prot_pool -> prot_Q6XL46 in the cytoplasm. usage_prot_Q6XL46, encoded by Ugt1a9.
- prot_pool -> prot_Q6ZQ11 in the cytoplasm. usage_prot_Q6ZQ11, encoded by Chsy1.
- prot_pool -> prot_Q6ZWQ7 in the cytoplasm. usage_prot_Q6ZWQ7, encoded by Spcs3.
- prot_pool -> prot_Q761V0 in the cytoplasm. usage_prot_Q761V0, encoded by Slc6a5.
- prot_pool -> prot_Q762C4 in the cytoplasm. usage_prot_Q762C4, encoded by Ganc.
- prot_pool -> prot_Q762D5 in the cytoplasm. usage_prot_Q762D5, encoded by Slc35d2.
- prot_pool -> prot_Q765H6 in the cytoplasm. usage_prot_Q765H6, encoded by Mgat5b.
- prot_pool -> prot_Q76LB8 in the cytoplasm. usage_prot_Q76LB8, encoded by Rdh9.
- prot_pool -> prot_Q76M72 in the cytoplasm. usage_prot_Q76M72, encoded by Slc22a27.
- prot_pool -> prot_Q792D1 in the cytoplasm. usage_prot_Q792D1, encoded by Lcat.
- prot_pool -> prot_Q7TMW5 in the cytoplasm. usage_prot_Q7TMW5, encoded by Hdc.
- prot_pool -> prot_Q7TNC9 in the cytoplasm. usage_prot_Q7TNC9, encoded by Inpp5a.
- prot_pool -> prot_Q7TND9 in the cytoplasm. usage_prot_Q7TND9, encoded by Dbt.
- prot_pool -> prot_Q7TNG8 in the cytoplasm. usage_prot_Q7TNG8, encoded by Ldhd.
- prot_pool -> prot_Q7TPN3 in the cytoplasm. usage_prot_Q7TPN3, encoded by Pigv.
- prot_pool -> prot_Q7TPW4 in the cytoplasm. usage_prot_Q7TPW4, encoded by Alppl2.
- prot_pool -> prot_Q7TPW6 in the cytoplasm. usage_prot_Q7TPW6, encoded by Slc25a20.
- prot_pool -> prot_Q7TPZ8 in the cytoplasm. usage_prot_Q7TPZ8, encoded by Cpa1.
- prot_pool -> prot_Q7TQ54 in the cytoplasm. usage_prot_Q7TQ54, encoded by Lipe.
- prot_pool -> prot_Q7TQA3 in the cytoplasm. usage_prot_Q7TQA3, encoded by Sdr16c5.
- prot_pool -> prot_Q7TQH6 in the cytoplasm. usage_prot_Q7TQH6, encoded by Slc1a7.
- prot_pool -> prot_Q7TS72 in the cytoplasm. usage_prot_Q7TS72, encoded by Itpkc.
- prot_pool -> prot_Q80SU6 in the cytoplasm. usage_prot_Q80SU6, encoded by Slc34a3.
- prot_pool -> prot_Q80TA1 in the cytoplasm. usage_prot_Q80TA1, encoded by Selenoi.
- prot_pool -> prot_Q80U24 in the cytoplasm. usage_prot_Q80U24, encoded by Mtmr3.
- prot_pool -> prot_Q80U60 in the cytoplasm. usage_prot_Q80U60, encoded by Pxdn.
- prot_pool -> prot_Q80UG1 in the cytoplasm. usage_prot_Q80UG1, encoded by Fads6.
- prot_pool -> prot_Q80UJ9 in the cytoplasm. usage_prot_Q80UJ9, encoded by Setmar.
- prot_pool -> prot_Q80UL3 in the cytoplasm. usage_prot_Q80UL3, encoded by Galk1.
- prot_pool -> prot_Q80UP8 in the cytoplasm. usage_prot_Q80UP8, encoded by Slc20a2.
- prot_pool -> prot_Q80US6 in the cytoplasm. usage_prot_Q80US6, encoded by Dck.
- prot_pool -> prot_Q80UW0 in the cytoplasm. usage_prot_Q80UW0, encoded by Hs6st2.
- prot_pool -> prot_Q80V72 in the cytoplasm. usage_prot_Q80V72, encoded by Ip6k2.
- prot_pool -> prot_Q80VA0 in the cytoplasm. usage_prot_Q80VA0, encoded by Galnt7.
- prot_pool -> prot_Q80W40 in the cytoplasm. usage_prot_Q80W40, encoded by Acsm4.
- prot_pool -> prot_Q80W94 in the cytoplasm. usage_prot_Q80W94, encoded by Mogat2.
- prot_pool -> prot_Q80WK2 in the cytoplasm. usage_prot_Q80WK2, encoded by Slc51b.
- prot_pool -> prot_Q80WR8 in the cytoplasm. usage_prot_Q80WR8, encoded by Entpd4b.
- prot_pool -> prot_Q80WV3 in the cytoplasm. usage_prot_Q80WV3, encoded by Chst2.
- prot_pool -> prot_Q80X89 in the cytoplasm. usage_prot_Q80X89, encoded by Ugt2a1.
- prot_pool -> prot_Q80XJ6 in the cytoplasm. usage_prot_Q80XJ6, encoded by Slc25a19.
- prot_pool -> prot_Q80XU6 in the cytoplasm. usage_prot_Q80XU6, encoded by Ogt.
- prot_pool -> prot_Q80Y60 in the cytoplasm. usage_prot_Q80Y60, encoded by Dgkd.
- prot_pool -> prot_Q80ZD3 in the cytoplasm. usage_prot_Q80ZD3, encoded by Slc26a11.
- prot_pool -> prot_Q80ZW1 in the cytoplasm. usage_prot_Q80ZW1, encoded by Pld2.
- prot_pool -> prot_Q810K3 in the cytoplasm. usage_prot_Q810K3, encoded by Sgpp2.
- prot_pool -> prot_Q810M3 in the cytoplasm. usage_prot_Q810M3, encoded by Alox5.
- prot_pool -> prot_Q810T7 in the cytoplasm. usage_prot_Q810T7, encoded by Slc22a30.
- prot_pool -> prot_Q811Q9 in the cytoplasm. usage_prot_Q811Q9, encoded by Pcyt1b.
- prot_pool -> prot_Q8BFW6 in the cytoplasm. usage_prot_Q8BFW6, encoded by Entpd3.
- prot_pool -> prot_Q8BFZ6 in the cytoplasm. usage_prot_Q8BFZ6, encoded by Idi2.
- prot_pool -> prot_Q8BG07 in the cytoplasm. usage_prot_Q8BG07, encoded by Pld4.
- prot_pool -> prot_Q8BG15 in the cytoplasm. usage_prot_Q8BG15, encoded by Ctdspl2.
- prot_pool -> prot_Q8BG54 in the cytoplasm. usage_prot_Q8BG54, encoded by Sptlc3.
- prot_pool -> prot_Q8BGB7 in the cytoplasm. usage_prot_Q8BGB7, encoded by Enoph1.
- prot_pool -> prot_Q8BGT5 in the cytoplasm. usage_prot_Q8BGT5, encoded by Gpt2.
- prot_pool -> prot_Q8BGY6 in the cytoplasm. usage_prot_Q8BGY6, encoded by B3gnt5.
- prot_pool -> prot_Q8BH59 in the cytoplasm. usage_prot_Q8BH59, encoded by Slc25a12.
- prot_pool -> prot_Q8BH95 in the cytoplasm. usage_prot_Q8BH95, encoded by Echs1.
- prot_pool -> prot_Q8BH98 in the cytoplasm. usage_prot_Q8BH98, encoded by Mboat1.
- prot_pool -> prot_Q8BHK3 in the cytoplasm. usage_prot_Q8BHK3, encoded by Slc36a2.
- prot_pool -> prot_Q8BHT6 in the cytoplasm. usage_prot_Q8BHT6, encoded by B3glct.
- prot_pool -> prot_Q8BIG7 in the cytoplasm. usage_prot_Q8BIG7, encoded by Comtd1.
- prot_pool -> prot_Q8BIU4 in the cytoplasm. usage_prot_Q8BIU4, encoded by Abcc8.
- prot_pool -> prot_Q8BJ62 in the cytoplasm. usage_prot_Q8BJ62, encoded by Pde5a.
- prot_pool -> prot_Q8BJ64 in the cytoplasm. usage_prot_Q8BJ64, encoded by Chdh.
- prot_pool -> prot_Q8BJQ7 in the cytoplasm. usage_prot_Q8BJQ7, encoded by Gldc.
- prot_pool -> prot_Q8BJQ9 in the cytoplasm. usage_prot_Q8BJQ9, encoded by Csgalnact1.
- prot_pool -> prot_Q8BJT5 in the cytoplasm. usage_prot_Q8BJT5, encoded by Acadm.
- prot_pool -> prot_Q8BK42 in the cytoplasm. usage_prot_Q8BK42, encoded by Dgkq.
- prot_pool -> prot_Q8BKN6 in the cytoplasm. usage_prot_Q8BKN6, encoded by Hs3st3a1.
- prot_pool -> prot_Q8BKW3 in the cytoplasm. usage_prot_Q8BKW3, encoded by Slc18a1.
- prot_pool -> prot_Q8BKY7 in the cytoplasm. usage_prot_Q8BKY7, encoded by Dgkb.
- prot_pool -> prot_Q8BL03 in the cytoplasm. usage_prot_Q8BL03, encoded by Slc25a29.
- prot_pool -> prot_Q8BLG5 in the cytoplasm. usage_prot_Q8BLG5, encoded by Poglut1.
- prot_pool -> prot_Q8BLV3 in the cytoplasm. usage_prot_Q8BLV3, encoded by Slc9a7.
- prot_pool -> prot_Q8BMC1 in the cytoplasm. usage_prot_Q8BMC1, encoded by Atp6v1g3.
- prot_pool -> prot_Q8BMF4 in the cytoplasm. usage_prot_Q8BMF4, encoded by Dlat.
- prot_pool -> prot_Q8BMS1 in the cytoplasm. usage_prot_Q8BMS1, encoded by Hadha.
- prot_pool -> prot_Q8BMX0 in the cytoplasm. usage_prot_Q8BMX0, encoded by Galk2.
- prot_pool -> prot_Q8BN82 in the cytoplasm. usage_prot_Q8BN82, encoded by Slc17a5.
- prot_pool -> prot_Q8BP40 in the cytoplasm. usage_prot_Q8BP40, encoded by Acp6.
- prot_pool -> prot_Q8BPY1 in the cytoplasm. usage_prot_Q8BPY1, encoded by Abca1.
- prot_pool -> prot_Q8BQV8 in the cytoplasm. usage_prot_Q8BQV8, encoded by Sult4a1.
- prot_pool -> prot_Q8BRY0 in the cytoplasm. usage_prot_Q8BRY0, encoded by Cyp1b1.
- prot_pool -> prot_Q8BSL4 in the cytoplasm. usage_prot_Q8BSL4, encoded by Hs3st5.
- prot_pool -> prot_Q8BSM7 in the cytoplasm. usage_prot_Q8BSM7, encoded by Slc43a1.
- prot_pool -> prot_Q8BSX3 in the cytoplasm. usage_prot_Q8BSX3, encoded by Pck1.